One subsystem of G3M19 (sirno/niche_expansion_data), a genome-scale metabolic model of an organism or community that the file does not name: 4 reactions and 4 genes.
The model file names no subsystems; reactions are grouped by the subsystem or pathway that their identifiers have in BiGG, VMH, KEGG or MetaCyc, so a group may be only a fragment of its pathway.

1. Fatty acid  CoA ligase  hexadecanoate, EC 6.2.1.3
   ATP + CoA + Hexadecanoate (n-C16:0) → AMP + Palmitoyl-CoA (n-C16:0CoA) + Diphosphate  (cytosol)
   Genes: SEED_fig_6666666_304746_peg_1166 or SEED_fig_6666666_304746_peg_1400 or SEED_fig_6666666_304746_peg_1652 or SEED_fig_6666666_304746_peg_2365

2. Fatty acid  CoA ligase  hexadecenoate
   ATP + CoA + Hexadecenoate (n-C16:1) → AMP + Hexadecenoyl-CoA (n-C16:1CoA) + Diphosphate  (cytosol)
   Genes: SEED_fig_6666666_304746_peg_1166 or SEED_fig_6666666_304746_peg_1652 or SEED_fig_6666666_304746_peg_2365

3. Fatty acid  CoA ligase  octadecanoate, EC 6.2.1.3
   ATP + CoA + Octadecanoate (n-C18:0) → AMP + Diphosphate + Stearoyl-CoA (n-C18:0CoA)  (cytosol)
   Genes: SEED_fig_6666666_304746_peg_1400

4. Fatty acid  CoA ligase  octadecenoate
   ATP + CoA + Octadecenoate (n-C18:1) → AMP + Octadecenoyl-CoA (n-C18:1CoA) + Diphosphate  (cytosol)
   Genes: SEED_fig_6666666_304746_peg_1166 or SEED_fig_6666666_304746_peg_1652 or SEED_fig_6666666_304746_peg_2365

Subsystem: Fatty acid activation